Nicotinate and nicotinamide metabolism in Streptococcus salivarius
Subsystem of 1316413.3 (emmamglass/PATHGENN), a genome-scale metabolic model of Streptococcus salivarius. It holds 17 reactions and 21 genes.
The model file names no subsystems; reactions are grouped by the subsystem or pathway that their identifiers have in BiGG, VMH, KEGG or MetaCyc, so a group may be only a fragment of its pathway.
Gene identifiers with a prefix, such as saga:M5M_19155, appear to be sequence matches in KEGG and can belong to other species.

reaction | equation | compartment | EC | gene rule | PMID
rxn20661_c: Quinolinate Synthase | Iminoaspartate + Glycerone-phosphate => Quinolinate + 2 H2O + Phosphate + H+ | cytosol | 2.5.1.72 | saga:M5M_19155 | -
rxn38696_c: Rxnbwi-19.X | ATP + NAD <=> NADP + ADP + H+ | cytosol | 2.7.1.23 | strs:SSAL8618_07480 | -
rxn12748_c: N-Formylmaleamic Acid Amidohydrolase | N-Formyl maleamic acid + H2O <=> Maleamate + Formate + H+ | cytosol | 3.5.1.106 | tfa:BW733_14260 | -
rxn02523_c: Maleamate Amidohydrolase | Maleate + NH3 <=> H2O + Maleamate | cytosol | 3.5.1.107 | osg:BST96_04575 | -
rxn38181_c: NAD diphosphatase | H2O + NAD => AMP + 2 H+ + Nicotinamide ribonucleotide | cytosol | 3.6.1.22, 3.6.1.9 | lua:D4A81_08400 | -
rxn35311_c: Atp:Nicotinamide-Nucleotide Adenylyltransferase, Nucleus | Nicotinamide ribonucleotide + ATP <=> NAD + PPi | cytosol | 2.7.7.1, 2.7.7.18 | obj:EIO64_03080 or ssah:HSISS4_00343 or ssah:HSISS4_01530 or mul:MUL_3692 or smf:Smon_0517 | -
rxn01671_c: ATP:N-ribosylnicotinamide 5'-phosphotransferase | N-Ribosylnicotinamide + ATP <=> ADP + H+ + Nicotinamide ribonucleotide | cytosol | 2.7.1.22 | ssah:HSISS4_00343 or smf:Smon_0517 | -
rxn30860_c: Nicotinamide ribonucleotide phosphohydrolase | H2O + Nicotinamide ribonucleotide <=> Phosphate + N-Ribosylnicotinamide | cytosol | 3.1.3.5 | bana:BARAN1_0251 or paee:R70331_06225 or llm:llmg_0192 | -
rxn01646_c: N-Ribosylnicotinamide:orthophosphate ribosyltransferase | Phosphate + N-Ribosylnicotinamide <=> H+ + Nicotinamide + Ribose 1-phosphate | cytosol | 2.4.2.1 | stf:Ssal_01032 or ssr:SALIVB_0942 or stc:str1113 | -
rxn38280_c: Nicotinamidase | Nicotinamide + H2O <=> Niacin + NH3 | cytosol | 3.5.1.19, 3.5.1.4 | tep:TepRe1_1603 | -
rxn01647_c: Nicotinate D-ribonucleoside:orthophosphate ribosyltransferase | Nicotinate D-ribonucleoside + Phosphate <=> H+ + Niacin + Ribose 1-phosphate | cytosol | 2.4.2.1 | stf:Ssal_01032 or ssr:SALIVB_0942 or stc:str1113 | -
rxn31946_c: Nicotinate Phosphoribosyltransferase | PPi + Nicotinate ribonucleotide <=> PRPP + Niacin | cytosol | 2.4.2.11 | ssah:HSISS4_00178 or aaxa:NCTC10138_01451 | -
rxn01669_c: Nicotinamide-D-ribonucleotide amidohydrolase | H2O + Nicotinamide ribonucleotide <=> NH3 + Nicotinate ribonucleotide | cytosol | 3.5.1.42 | ssah:HSISS4_00047 | -
rxn35310_c: Atp:Nicotinamide-Nucleotide Adenylyltransferase, Nucleus | Nicotinate ribonucleotide + ATP => Deamido-NAD + PPi | cytosol | 2.7.7.1, 2.7.7.18 | obj:EIO64_03080 or ssah:HSISS4_00343 or ssah:HSISS4_01530 or mul:MUL_3692 or smf:Smon_0517 | -
rxn32216_c: Nad(+) Synthetase | ATP + NH3 + Deamido-NAD => NAD + PPi + AMP + 2 H+ | cytosol | 6.3.1.5, 6.3.5.1 | ssr:SALIVB_0250 | -
rxn02154_c: Deamino-NAD+ nucleotidohydrolase | H2O + Deamido-NAD <=> AMP + 2 H+ + Nicotinate ribonucleotide | cytosol | 3.6.1.22, 3.6.1.9 | lua:D4A81_08400 | -
rxn02400_c: Nicotinate D-ribonucleotide phosphohydrolase | H2O + Nicotinate ribonucleotide => Nicotinate D-ribonucleoside + Phosphate | cytosol | 3.1.3.5 | bana:BARAN1_0251 or paee:R70331_06225 or llm:llmg_0192 | -